Gut microbiome atlas model msp_0529: Citrate cycle (TCA cycle)
Organism: [Eubacterium] sp. CAG:581 (metagenomic species pangenome msp_0529)
10 reactions.
The model file names no subsystems; reactions are grouped by the subsystem or pathway that their identifiers have in BiGG, VMH, KEGG or MetaCyc, so a group may be only a fragment of its pathway.

reaction | equation | compartment | EC | gene rule | PMID
Oxalosuccinate:NADP+ oxidoreductase (decarboxylating) | H+ + Oxalosuccinate => CO2 + 2-Oxoglutarate | cytosol | 1.1.1.42 | - | -
2-oxoglutarate:ferredoxin oxidoreductase (decarboxylating) | CoA + 2-Oxoglutarate + 2 Oxidizedferredoxin => CO2 + 2 H+ + Succinyl-CoA + 2 Reducedferredoxin | cytosol | 1.2.7.3 | - | -
(S)-malate:NAD+ oxidoreductase | NAD + L-Malate <=> NADH + Oxaloacetate + H+ | cytosol | 1.1.1.37 | - | -
Pyruvate:carbon-dioxide ligase (ADP-forming) | ATP + Pyruvate + H2CO3 <=> ADP + Phosphate + Oxaloacetate + H+ | cytosol | 6.4.1.1 | - | -
Citrate oxaloacetate-lyase ((pro-3S)-CH2COO- -> acetyl-CoA) | H2O + Acetyl-CoA + Oxaloacetate => CoA + H+ + Citrate | cytosol | 2.3.3.1, 2.3.3.3, 4.1.3.7 | - | -
citrate hydro-lyase | Citrate <=> H2O + cis-Aconitate | cytosol | 4.2.1.3, 4.2.1.4 | - | -
isocitrate hydro-lyase | Isocitrate <=> H2O + cis-Aconitate | cytosol | 4.2.1.3 | - | -
(S)-Malate hydro-lyase | L-Malate <=> H2O + Fumarate | cytosol | 4.2.1.2 | - | -
Succinate:ubiquinone oxidoreductase | Succinate + Q <=> Fumarate + QH2 | cytosol | 1.3.5.1 | - | -
Isocitrate:NADP+ oxidoreductase (decarboxylating) | NADPH + H+ + Oxalosuccinate => NADP + Isocitrate | cytosol | 1.1.1.42 | - | -